One subsystem of KBase model GCF_000283575.1, a genome-scale metabolic model of Oscillibacter valericigenes Sjm18-20: 6 reactions and 6 genes.
The model file names no subsystems; reactions are grouped by the subsystem or pathway that their identifiers have in BiGG, VMH, KEGG or MetaCyc, so a group may be only a fragment of its pathway.

- H2O + Acetyl-CoA + 3-Methyl-2-oxobutanoate => CoA + H+ + 2-Isopropylmalate in the cytosol. acetyl-CoA:3-methyl-2-oxobutanoate C-acetyltransferase (thioester-hydrolysing, carboxymethyl-forming) (EC 2.3.3.13, 4.1.3.12), encoded by OBV_RS20235.
- 2-Isopropylmalate <=> H2O + 2-Isopropylmaleate in the cytosol. 2-Isopropylmalate hydro-lyase (EC 4.2.1.33), encoded by OBV_RS20225 or OBV_RS20230 or (OBV_RS20225 and OBV_RS20230).
- 3-Isopropylmalate <=> H2O + 2-Isopropylmaleate in the cytosol. 3-Isopropylmalate hydro-lyase (EC 4.2.1.33), encoded by OBV_RS20225 or OBV_RS20230 or (OBV_RS20225 and OBV_RS20230).
- NAD + 3-Isopropylmalate <=> NADH + H+ + 2-isopropyl-3-oxosuccinate in the cytosol. 3-Isopropylmalate:NAD+ oxidoreductase (EC 1.1.1.85), encoded by OBV_RS20220.
- 2,3-Dihydroxy-3-methylvalerate => H2O + 3MOP in the cytosol. (R)-2,3-Dihydroxy-3-methylpentanoate hydro-lyase (EC 4.2.1.9), encoded by OBV_RS01710 and OBV_RS20140.
- Pyruvate + H+ + 2-Oxobutyrate => CO2 + 2-Aceto-2-hydroxybutanoate in the cytosol. pyruvate:2-oxobutanoate acetaldehydetransferase (decarboxylating) (EC 2.2.1.6), no gene assigned.

Genes: OBV_RS20235, OBV_RS20225, OBV_RS20230, OBV_RS20220, OBV_RS01710, OBV_RS20140

Subsystem: Valine, leucine and isoleucine biosynthesis